Cardiolipin Biosynthesis CL(18:4(6Z,9Z,12Z,15Z)/18:4(6Z,9Z,12Z,15Z)/22:5(7Z,10Z,13Z,16Z,19Z)/18:1(9Z)) (SMP0220194)

Organism: Homo sapiens
Category: Metabolite Pathway / Metabolic

Summary
Cardiolipin (CL) is an important component of the inner mitochondrial membrane where it constitutes about 20% of the total lipid composition. It is essential for the optimal function of numerous enzymes that are involved in mitochondrial energy metabolism (Wikipedia). Cardiolipin biosynthesis occurs mainly in the mitochondria, but there also exists an alternative synthesis route for CDP-diacylglycerol that takes place in the endoplasmic reticulum. This second route may supplement this pathway. All membrane-localized enzymes are coloured dark green in the image. First, dihydroxyacetone phosphate (or glycerone phosphate) from glycolysis is used by the cytosolic enzyme glycerol-3-phosphate dehydrogenase [NAD(+)] to synthesize sn-glycerol 3-phosphate. Second, the mitochondrial outer membrane enzyme glycerol-3-phosphate acyltransferase esterifies an acyl-group to the sn-1 position of sn-glycerol 3-phosphate to form 1-acyl-sn-glycerol 3-phosphate (lysophosphatidic acid or LPA). Third, the enzyme 1-acyl-sn-glycerol-3-phosphate acyltransferase converts LPA into phosphatidic acid (PA or 1,2-diacyl-sn-glycerol 3-phosphate) by esterifying an acyl-group to the sn-2 position of the glycerol backbone. PA is then transferred to the inner mitochondrial membrane to continue cardiolipin synthesis. Fourth, magnesium-dependent phosphatidate cytidylyltransferase catalyzes the conversion of PA into CDP-diacylglycerol. Fifth, CDP-diacylglycerol--glycerol-3-phosphate 3-phosphatidyltransferase synthesizes phosphatidylglycerophosphate (PGP). Sixth, phosphatidylglycerophosphatase and protein-tyrosine phosphatase dephosphorylates PGP to form phosphatidylglycerol (PG). Last, cardiolipin synthase catalyzes the synthesis of cardiolipin by transferring a phosphatidyl group from a second CDP-diacylglycerol to PG. It requires a divalent metal cation cofactor.

Reactions among these elements
1. Dihydroxyacetone phosphate + NADH => Glycerol 3-phosphate + NAD; enzyme: Glycerol-3-phosphate dehydrogenase [NAD(+)], cytoplasmic (GPD1)
2. Stearidonoyl-CoA + Glycerol 3-phosphate => Coenzyme A + LysoPA(18:4(6Z,9Z,12Z,15Z)/0:0); enzyme: Glycerol-3-phosphate acyltransferase (GPAM)
3. LysoPA(18:4(6Z,9Z,12Z,15Z)/0:0) + Stearidonoyl-CoA => Coenzyme A + PA(18:4(6Z,9Z,12Z,15Z)/18:4(6Z,9Z,12Z,15Z)); enzyme: 1-Acyl-sn-glycerol-3-phosphate acyltransferase epsilon

Proteins
Glycerol-3-phosphate dehydrogenase [NAD(+)], cytoplasmic (GPD1, P21695); 1-Acyl-sn-glycerol-3-phosphate acyltransferase epsilon (AGPAT5, Q9NUQ2); Phosphatidate cytidylyltransferase 2 (CDS2, O95674); CDP-diacylglycerol--glycerol-3-phosphate 3-phosphatidyltransferase, mitochondrial (PGS1, Q32NB8); Phosphatidylglycerophosphatase and protein-tyrosine phosphatase 1 (PTPMT1, Q8WUK0); Cardiolipin synthase (CRLS1, Q9UJA2); Glycerol-3-phosphate acyltransferase

Genes in the diagram
GPAM

Metabolites
CDP-DG(22:5(7Z,10Z,13Z,16Z,19Z)/18:1(9Z)); Coenzyme A; Cytidine monophosphate; Cytidine triphosphate; Dihydroxyacetone phosphate; Glycerol 3-phosphate; Hydrogen Ion; LysoPA(18:4(6Z,9Z,12Z,15Z)/0:0); NAD; NADH; PA(18:4(6Z,9Z,12Z,15Z)/18:4(6Z,9Z,12Z,15Z)); PG(16:0/16:0); Phosphate; Pyrophosphate; Stearidonoyl-CoA; Water

References
PMID 16678169, PMID 21173190, PMID 22409430, PMID 18238778, PMID 16460752, PMID 24549054, PMID 7772607, PMID 14702039, PMID 17974005